Biosynthesis of cofactors - Shewanella halotolerans (part 2 of 2)
KEGG pathway shao01240
Organism: Shewanella halotolerans (Prokaryotes > Bacteria > other Gammaproteobacteria > Shewanella)
Projected from a reference pathway through KEGG orthologs, so not all of it need apply to this organism.
Only part of this genome's gene assignments is listed here.

[Pyrimidine ribonucleotide biosynthesis, UMP => UDP/UTP,CDP/CTP (module M00052, complete in this genome)]
4. CTP <=> CDP. ATP + CDP <=> ADP + CTP (R00570, EC 2.7.4.6). Catalysed by nucleoside-diphosphate kinase: ndk.

[NAD biosynthesis, aspartate => quinolinate => NAD (module M00115, complete in this genome)]
1. L-Aspartate => Iminoaspartate. L-Aspartate + Oxygen <=> Iminoaspartate + Hydrogen peroxide (R00481, EC 1.4.3.16). Catalysed by L-aspartate oxidase: nadB (K0H81_14880).
2. Iminoaspartate => Quinolinate. Quinolinate + 2 H2O + Orthophosphate <=> Iminoaspartate + Glycerone phosphate (R04292, EC 2.5.1.72). Catalysed by quinolinate synthase: nadA (K0H81_10095).
3. Quinolinate => Nicotinate D-ribonucleotide. Nicotinate D-ribonucleotide + Diphosphate + CO2 <=> Quinolinate + 5-Phospho-alpha-D-ribose 1-diphosphate (R03348, EC 2.4.2.19). Catalysed by nicotinate-nucleotide pyrophosphorylase (carboxylating): nadC (K0H81_17875).
4. Nicotinate D-ribonucleotide => Deamino-NAD+. ATP + Nicotinate D-ribonucleotide <=> Diphosphate + Deamino-NAD+ (R03005, EC 2.7.7.18). Catalysed by nicotinate-nucleotide adenylyltransferase: nadD (K0H81_04935).
5. Deamino-NAD+ => NAD+. ATP + Deamino-NAD+ + Ammonia <=> AMP + Diphosphate + NAD+ (R00189, EC 6.3.1.5). Catalysed by NAD+ synthase: nadE (K0H81_12570).

[Coenzyme A biosynthesis, pantothenate => CoA (module M00120, complete in this genome)]
1. Pantothenate => D-4'-Phosphopantothenate. ATP + Pantothenate <=> ADP + D-4'-Phosphopantothenate (R03018, EC 2.7.1.33). Catalysed by type I pantothenate kinase: coaA (K0H81_00735).
2. D-4'-Phosphopantothenate => (R)-4'-Phosphopantothenoyl-L-cysteine. CTP + D-4'-Phosphopantothenate + L-Cysteine <=> CMP + Diphosphate + (R)-4'-Phosphopantothenoyl-L-cysteine (R04231, EC 6.3.2.5). Catalysed by phosphopantothenoylcysteine decarboxylase / phosphopantothenate---cysteine ligase: coaBC (K0H81_18155).
3. (R)-4'-Phosphopantothenoyl-L-cysteine => Pantetheine 4'-phosphate. (R)-4'-Phosphopantothenoyl-L-cysteine <=> Pantetheine 4'-phosphate + CO2 (R03269, EC 4.1.1.36). Catalysed by phosphopantothenoylcysteine decarboxylase / phosphopantothenate---cysteine ligase: coaBC.
4. Pantetheine 4'-phosphate => Dephospho-CoA. ATP + Pantetheine 4'-phosphate <=> Diphosphate + Dephospho-CoA (R03035, EC 2.7.7.3). Catalysed by pantetheine-phosphate adenylyltransferase: coaD (K0H81_19400).
5. Dephospho-CoA => CoA. ATP + Dephospho-CoA <=> ADP + CoA (R00130, EC 2.7.1.24). Catalysed by dephospho-CoA kinase: coaE (K0H81_17900).

[Biotin biosynthesis, pimeloyl-ACP/CoA => biotin (module M00123, complete in this genome)]
1. Pimeloyl-[acyl-carrier protein] => 8-Amino-7-oxononanoate. Pimeloyl-[acyl-carrier protein] + L-Alanine <=> 8-Amino-7-oxononanoate + Acyl-carrier protein + CO2 (R10124, EC 2.3.1.47). Catalysed by 8-amino-7-oxononanoate synthase: K0H81_11190.
2. New starting compound: Pimeloyl-CoA => 8-Amino-7-oxononanoate. Pimeloyl-CoA + L-Alanine <=> 8-Amino-7-oxononanoate + CoA + CO2 (R03210, EC 2.3.1.47). Catalysed by 8-amino-7-oxononanoate synthase: K0H81_11190.
3. 8-Amino-7-oxononanoate => 7,8-Diaminononanoate. S-Adenosyl-L-methionine + 8-Amino-7-oxononanoate <=> S-Adenosyl-4-methylthio-2-oxobutanoate + 7,8-Diaminononanoate (R03231, EC 2.6.1.62). Catalysed by adenosylmethionine---8-amino-7-oxononanoate aminotransferase: bioA (K0H81_11200).
4. 7,8-Diaminononanoate => Dethiobiotin. ATP + 7,8-Diaminononanoate + CO2 <=> ADP + Orthophosphate + Dethiobiotin (R03182, EC 6.3.3.3). Catalysed by dethiobiotin synthetase: bioD (K0H81_11180).
5. Dethiobiotin => Biotin. Dethiobiotin + Sulfur donor + 2 S-Adenosyl-L-methionine + 2 e- + 2 H+ <=> Biotin + 2 L-Methionine + 2 5'-Deoxyadenosine (R01078, EC 2.8.1.6). Catalysed by biotin synthase: bioB (K0H81_11195).

[Molybdenum cofactor biosynthesis, GTP => molybdenum cofactor (module M00880, complete in this genome)]
1. GTP => (8S)-3',8-Cyclo-7,8-dihydroguanosine 5'-triphosphate. GTP + S-Adenosyl-L-methionine + Reduced acceptor <=> (8S)-3',8-Cyclo-7,8-dihydroguanosine 5'-triphosphate + 5'-Deoxyadenosine + L-Methionine + Acceptor (R09394, EC 4.1.99.22). Catalysed by GTP 3',8-cyclase: moaA (K0H81_00430), moaA (K0H81_19380).
2. (8S)-3',8-Cyclo-7,8-dihydroguanosine 5'-triphosphate => Precursor Z. (8S)-3',8-Cyclo-7,8-dihydroguanosine 5'-triphosphate + H2O <=> Precursor Z + Diphosphate (R11372, EC 4.6.1.17). Catalysed by cyclic pyranopterin monophosphate synthase: moaC (K0H81_00440).
3. Precursor Z => Molybdopterin. Precursor Z + 2 Thiocarboxy-[sulfur-carrier protein] <=> Molybdopterin + 2 Sulfur-carrier protein (R09395, EC 2.8.1.12). Catalysed by molybdopterin synthase catalytic subunit: moaE (K0H81_00450).
4. Molybdopterin => Adenylated molybdopterin. ATP + Molybdopterin <=> Diphosphate + Adenylated molybdopterin (R09726, EC 2.7.7.75). Catalysed by molybdopterin adenylyltransferase: moaB (K0H81_00435); molybdopterin adenylyltransferase: mog (K0H81_19890).
5. Adenylated molybdopterin => Molybdoenzyme molybdenum cofactor. Adenylated molybdopterin + Molybdate <=> Molybdoenzyme molybdenum cofactor + AMP + H2O (R09735, EC 2.10.1.1). Catalysed by molybdopterin molybdotransferase: moeA (K0H81_00220), K0H81_19375.

[Adenine ribonucleotide biosynthesis, IMP => ADP,ATP (module M00049, complete in this genome)]
1. IMP => N6-(1,2-Dicarboxyethyl)-AMP. GTP + IMP + L-Aspartate <=> GDP + Orthophosphate + N6-(1,2-Dicarboxyethyl)-AMP (R01135, EC 6.3.4.4). Catalysed by adenylosuccinate synthase: K0H81_17130.
2. N6-(1,2-Dicarboxyethyl)-AMP => AMP. N6-(1,2-Dicarboxyethyl)-AMP <=> Fumarate + AMP (R01083, EC 4.3.2.2). Catalysed by adenylosuccinate lyase: purB (K0H81_12060).
3. AMP => ADP. ATP + AMP <=> 2 ADP (R00127, EC 2.7.4.3). Catalysed by adenylate kinase: adk (K0H81_08510).
4. ADP => ATP. ATP + NDP <=> ADP + Nucleoside triphosphate (R00331, EC 2.7.4.6). Catalysed by nucleoside-diphosphate kinase: ndk.

[C1-unit interconversion, prokaryotes (module M00140, complete in this genome)]
1. Tetrahydrofolate => 5,10-Methylenetetrahydrofolate. 5,10-Methylenetetrahydrofolate + Glycine + H2O <=> Tetrahydrofolate + L-Serine (R00945, EC 2.1.2.1). Catalysed by glycine hydroxymethyltransferase: K0H81_14130.
2. 5,10-Methylenetetrahydrofolate <=> 5,10-Methenyltetrahydrofolate. 5,10-Methylenetetrahydrofolate + NADP+ <=> 5,10-Methenyltetrahydrofolate + NADPH (R01220, EC 1.5.1.5). Catalysed by methylenetetrahydrofolate dehydrogenase (NADP+) / methenyltetrahydrofolate cyclohydrolase: folD (K0H81_07075).
3. 5,10-Methenyltetrahydrofolate <=> 10-Formyltetrahydrofolate. 5,10-Methenyltetrahydrofolate + H2O <=> 10-Formyltetrahydrofolate + H+ (R01655, EC 3.5.4.9). Catalysed by methylenetetrahydrofolate dehydrogenase (NADP+) / methenyltetrahydrofolate cyclohydrolase: folD.
4. 10-Formyltetrahydrofolate => Tetrahydrofolate. Tetrahydrofolate + Formate + ATP <=> ADP + Orthophosphate + 10-Formyltetrahydrofolate (R00943, EC 6.3.4.3). Catalysed by formate--tetrahydrofolate ligase: K0H81_02300.

[Lipoic acid biosynthesis, plants and bacteria, octanoyl-ACP => dihydrolipoyl-E2/H (module M00881, complete in this genome)]
1. Octanoyl-[acp] => [Lipoyl-carrier protein E2]-N6-octanoyl-L-lysine. Octanoyl-[acp] + Lipoyl-carrier protein E2 <=> [Lipoyl-carrier protein E2]-N6-octanoyl-L-lysine + Acyl-carrier protein (R12427, EC 2.3.1.181). Catalysed by lipoyl(octanoyl) transferase: lipB (K0H81_04890).
2. [Lipoyl-carrier protein E2]-N6-octanoyl-L-lysine => Enzyme N6-(dihydrolipoyl)lysine. [Lipoyl-carrier protein E2]-N6-octanoyl-L-lysine + [Fe-S] cluster scaffold protein carrying a [4Fe-4S]2+ cluster + 2 S-Adenosyl-L-methionine + 2 Reduced [2Fe-2S] ferredoxin + 8 H+ <=> Enzyme N6-(dihydrolipoyl)lysine + [Fe-S] cluster scaffold protein + 2 Hydrogen sulfide + 4 Fe2+ + 2 L-Methionine + 2 5'-Deoxyadenosine + 2 Oxidized [2Fe-2S] ferredoxin (R12423, EC 2.8.1.8). Catalysed by lipoyl synthase: lipA (K0H81_04885).
3. From the substrate of step 1: Octanoyl-[acp] => [Glycine cleavage system H]-N6-octanoyl-L-lysine. Octanoyl-[acp] + Glycine cleavage system H <=> [Glycine cleavage system H]-N6-octanoyl-L-lysine + Acyl-carrier protein (R12428, EC 2.3.1.181). Catalysed by lipoyl(octanoyl) transferase: lipB.
4. [Glycine cleavage system H]-N6-octanoyl-L-lysine => Dihydrolipoylprotein. [Glycine cleavage system H]-N6-octanoyl-L-lysine + [Fe-S] cluster scaffold protein carrying a [4Fe-4S]2+ cluster + 2 S-Adenosyl-L-methionine + 2 Reduced [2Fe-2S] ferredoxin + 8 H+ <=> Dihydrolipoylprotein + [Fe-S] cluster scaffold protein + 2 Hydrogen sulfide + 4 Fe2+ + 2 L-Methionine + 2 5'-Deoxyadenosine + 2 Oxidized [2Fe-2S] ferredoxin (R12424, EC 2.8.1.8). Catalysed by lipoyl synthase: lipA.

[Glutathione biosynthesis, glutamate => glutathione (module M00118, complete in this genome)]
1. L-Glutamate => gamma-L-Glutamyl-L-cysteine. ATP + L-Glutamate + L-Cysteine <=> ADP + Orthophosphate + gamma-L-Glutamyl-L-cysteine (R00894, EC 6.3.2.2). Catalysed by glutamate---cysteine ligase: gshA (K0H81_13890).
2. gamma-L-Glutamyl-L-cysteine => Glutathione. ATP + gamma-L-Glutamyl-L-cysteine + Glycine <=> ADP + Orthophosphate + Glutathione (R00497, EC 6.3.2.3). Catalysed by glutathione synthase: gshB (K0H81_05135), gshB (K0H81_16820).

[Pimeloyl-ACP biosynthesis, BioC-BioH pathway, malonyl-ACP => pimeloyl-ACP (module M00572, partly present)]
1. Malonyl-[acyl-carrier protein] => Malonyl-[acp] methyl ester. S-Adenosyl-L-methionine + Malonyl-[acyl-carrier protein] <=> S-Adenosyl-L-homocysteine + Malonyl-[acp] methyl ester (R09543, EC 2.1.1.197). Catalysed by malonyl-CoA O-methyltransferase: K0H81_11185.
2. Malonyl-[acp] methyl ester => 3-Ketoglutaryl-[acp] methyl ester. Malonyl-[acp] methyl ester + Malonyl-[acyl-carrier protein] <=> 3-Ketoglutaryl-[acp] methyl ester + CO2 + Acyl-carrier protein (R10115, EC 2.3.1.179, 2.3.1.41). Catalysed by 3-oxoacyl-[acyl-carrier-protein] synthase I: fabB (K0H81_07590), K0H81_18415; 3-oxoacyl-[acyl-carrier-protein] synthase II: fabF (K0H81_11825), K0H81_18430.
3. 3-Ketoglutaryl-[acp] methyl ester => 3-Hydroxyglutaryl-[acp] methyl ester. 3-Ketoglutaryl-[acp] methyl ester + NADPH + H+ <=> 3-Hydroxyglutaryl-[acp] methyl ester + NADP+ (R10116, EC 1.1.1.100). Catalysed by 3-oxoacyl-[acyl-carrier protein] reductase: K0H81_11480, fabG (K0H81_11835), K0H81_18425.
4. 3-Hydroxyglutaryl-[acp] methyl ester => Enoylglutaryl-[acp] methyl ester. 3-Hydroxyglutaryl-[acp] methyl ester <=> Enoylglutaryl-[acp] methyl ester + H2O (R10117, EC 4.2.1.59). Catalysed by 3-hydroxyacyl-[acyl-carrier-protein] dehydratase: fabZ (K0H81_06505).
5. Enoylglutaryl-[acp] methyl ester => Glutaryl-[acp] methyl ester. Reaction R10118.
6. Glutaryl-[acp] methyl ester => 3-Ketopimeloyl-[acp] methyl ester. Glutaryl-[acp] methyl ester + Malonyl-[acyl-carrier protein] <=> 3-Ketopimeloyl-[acp] methyl ester + CO2 + Acyl-carrier protein (R10119, EC 2.3.1.179, 2.3.1.41). Catalysed by 3-oxoacyl-[acyl-carrier-protein] synthase I: fabB, K0H81_18415; 3-oxoacyl-[acyl-carrier-protein] synthase II: fabF, K0H81_18430.
7. 3-Ketopimeloyl-[acp] methyl ester => 3-Hydroxypimeloyl-[acp] methyl ester. 3-Ketopimeloyl-[acp] methyl ester + NADPH + H+ <=> 3-Hydroxypimeloyl-[acp] methyl ester + NADP+ (R10120, EC 1.1.1.100). Catalysed by 3-oxoacyl-[acyl-carrier protein] reductase: K0H81_11480, fabG, K0H81_18425.
8. 3-Hydroxypimeloyl-[acp] methyl ester => Enoylpimeloyl-[acp] methyl ester. 3-Hydroxypimeloyl-[acp] methyl ester <=> Enoylpimeloyl-[acp] methyl ester + H2O (R10121, EC 4.2.1.59). Catalysed by 3-hydroxyacyl-[acyl-carrier-protein] dehydratase: fabZ.
9. Enoylpimeloyl-[acp] methyl ester => Pimeloyl-[acyl-carrier protein] methyl ester. Reaction R10122.
10. Pimeloyl-[acyl-carrier protein] methyl ester => Pimeloyl-[acyl-carrier protein]. Pimeloyl-[acyl-carrier protein] methyl ester + H2O <=> Pimeloyl-[acyl-carrier protein] + Methanol (R09725, EC 3.1.1.85). Catalysed by pimeloyl-[acyl-carrier protein] methyl ester esterase: bioH (K0H81_19090).

[Siroheme biosynthesis, glutamyl-tRNA => siroheme (module M00846, partly present)]
1. L-Glutamyl-tRNA(Glu) => (S)-4-Amino-5-oxopentanoate. Reaction R04109 (hemA), as in step 2 of module M00121.
2. (S)-4-Amino-5-oxopentanoate => 5-Aminolevulinate. Reaction R02272 (hemL), as in step 3 of module M00121.
3. 5-Aminolevulinate => Porphobilinogen. Reaction R00036 (hemB), as in step 4 of module M00121.
4. Porphobilinogen => Hydroxymethylbilane. Reaction R00084 (hemC), as in step 5 of module M00121.
5. Hydroxymethylbilane => Uroporphyrinogen III. Reaction R03165 (K0H81_01660), as in step 6 of module M00121.
6. Uroporphyrinogen III => Precorrin 2. 2 S-Adenosyl-L-methionine + Uroporphyrinogen III <=> 2 S-Adenosyl-L-homocysteine + Precorrin 2 (R03194, EC 2.1.1.107). Catalysed by uroporphyrin-III C-methyltransferase: cobA (K0H81_03495); uroporphyrin-III C-methyltransferase: K0H81_01655.
7. Precorrin 2 => Sirohydrochlorin. Precorrin 2 + NAD+ <=> Sirohydrochlorin + NADH + H+ (R03947, EC 1.3.1.76). Catalysed by precorrin-2 dehydrogenase: K0H81_08025.
8. Sirohydrochlorin => Siroheme. Reaction R02864.

[De novo pyrimidine biosynthesis, glutamine (+ PRPP) => UMP (module M00051, partly present)]
1. L-Glutamine => Carbamoyl phosphate. 2 ATP + L-Glutamine + HCO3- + H2O <=> 2 ADP + Orthophosphate + L-Glutamate + Carbamoyl phosphate (R00575, EC 6.3.5.5). Catalysed by carbamoyl-phosphate synthase large subunit: carB (K0H81_05435); carbamoyl-phosphate synthase small subunit: carA (K0H81_05430).
2. Carbamoyl phosphate => N-Carbamoyl-L-aspartate. Carbamoyl phosphate + L-Aspartate <=> Orthophosphate + N-Carbamoyl-L-aspartate (R01397, EC 2.1.3.2). Catalysed by aspartate carbamoyltransferase catalytic subunit: K0H81_15055.
3. N-Carbamoyl-L-aspartate => (S)-Dihydroorotate. (S)-Dihydroorotate + H2O <=> N-Carbamoyl-L-aspartate (R01993, EC 3.5.2.3). Catalysed by dihydroorotase: pyrC (K0H81_03775).
4. (S)-Dihydroorotate => Orotate. (S)-Dihydroorotate + Quinone <=> Orotate + Hydroquinone (R01868, EC 1.3.5.2). Catalysed by dihydroorotate dehydrogenase: pyrD (K0H81_10745).
5. Orotate + 5-Phospho-alpha-D-ribose 1-diphosphate => Orotidine 5'-phosphate. Orotidine 5'-phosphate + Diphosphate <=> Orotate + 5-Phospho-alpha-D-ribose 1-diphosphate (R01870, EC 2.4.2.10). Catalysed by orotate phosphoribosyltransferase: pyrE (K0H81_18180).
6. Orotidine 5'-phosphate => UMP. Orotidine 5'-phosphate <=> UMP + CO2 (R00965, EC 4.1.1.23). Catalysed by orotidine-5'-phosphate decarboxylase: pyrF (K0H81_09940).

[Pantothenate biosynthesis, valine/L-aspartate => pantothenate (module M00119, partly present)]
1. L-Valine <=> 3-Methyl-2-oxobutanoic acid. L-Valine + 2-Oxoglutarate <=> 3-Methyl-2-oxobutanoic acid + L-Glutamate (R01214, EC 2.6.1.42). Catalysed by branched-chain amino acid aminotransferase: K0H81_01445, K0H81_01510.
2. 3-Methyl-2-oxobutanoic acid => 2-Dehydropantoate. 5,10-Methylenetetrahydrofolate + 3-Methyl-2-oxobutanoic acid + H2O <=> Tetrahydrofolate + 2-Dehydropantoate (R01226, EC 2.1.2.11). Catalysed by 3-methyl-2-oxobutanoate hydroxymethyltransferase: panB (K0H81_16340).
3. 2-Dehydropantoate => (R)-Pantoate. (R)-Pantoate + NADP+ <=> 2-Dehydropantoate + NADPH + H+ (R02472, EC 1.1.1.169). Catalysed by 2-dehydropantoate 2-reductase: K0H81_05160.
4. New starting compound: L-Aspartate => beta-Alanine. Reaction R00489.
5. (R)-Pantoate + beta-Alanine => Pantothenate. ATP + (R)-Pantoate + beta-Alanine <=> AMP + Diphosphate + Pantothenate (R02473, EC 6.3.2.1). Catalysed by pantoate--beta-alanine ligase: panC (K0H81_16345).

[Further reactions]
  Coproporphyrin III => Fe-coproporphyrin III. Fe-coproporphyrin III + 2 H+ <=> Coproporphyrin III + Fe2+ (R11329, EC 4.99.1.9). Catalysed by protoporphyrin/coproporphyrin ferrochelatase: hemH.
  3-Hydroxy-L-kynurenine => 3-Hydroxyanthranilate. 3-Hydroxy-L-kynurenine + H2O <=> 3-Hydroxyanthranilate + L-Alanine (R02668, EC 3.7.1.3). Catalysed by kynureninase: K0H81_18655.
  D-Glucose 1-phosphate => UDP-glucose. UTP + D-Glucose 1-phosphate <=> Diphosphate + UDP-glucose (R00289, EC 2.7.7.9). Catalysed by UTP--glucose-1-phosphate uridylyltransferase: galU (K0H81_12800), galU (K0H81_12950).
  UDP-glucose => UDP-glucuronate. UDP-glucose + H2O + 2 NAD+ <=> UDP-glucuronate + 2 NADH + 2 H+ (R00286, EC 1.1.1.22). Catalysed by UDPglucose 6-dehydrogenase: K0H81_12970.
  Thiamin monophosphate => Thiamine. Thiamin monophosphate + H2O <=> Thiamine + Orthophosphate (R02135, EC 3.1.3.1). Catalysed by alkaline phosphatase: K0H81_14285, K0H81_14290, K0H81_16825.
  8-Amino-7-(carboxyamino)nonanoate => Dethiobiotin. 8-Amino-7-(carboxyamino)nonanoate + ATP <=> Dethiobiotin + ADP + Orthophosphate (R12934, EC 6.3.3.3). Catalysed by dethiobiotin synthetase: bioD.
  Chorismate => 4-Amino-4-deoxychorismate. Chorismate + L-Glutamine <=> 4-Amino-4-deoxychorismate + L-Glutamate (R01716, EC 2.6.1.85). Catalysed by para-aminobenzoate synthetase component II: K0H81_03000; para-aminobenzoate synthetase component I: pabB (K0H81_10220).
  4-Amino-4-deoxychorismate => 4-Aminobenzoate. 4-Amino-4-deoxychorismate <=> 4-Aminobenzoate + Pyruvate (R05553, EC 4.1.3.38). Catalysed by 4-amino-4-deoxychorismate lyase: pabC (K0H81_11965).
  Heme => Heme O. Heme + H2O + trans,trans-Farnesyl diphosphate <=> Heme O + Diphosphate (R07411, EC 2.5.1.141). Catalysed by heme o synthase: cyoE (K0H81_00580), cyoE (K0H81_01935).
  Heme O => Heme A. Heme O + H2O + 2 Acceptor <=> Heme A + 2 Reduced acceptor (R07412, EC 1.17.99.9). Catalysed by heme a synthase: K0H81_00585.
  GTP => 7,8-Dihydroneopterin 3'-triphosphate. GTP + H2O <=> 7,8-Dihydroneopterin 3'-triphosphate + Formate (R00424, EC 3.5.4.16). Catalysed by GTP cyclohydrolase IA: folE.
  4-Methyl-5-(2-phosphooxyethyl)thiazole + 4-Amino-5-hydroxymethyl-2-methylpyrimidine diphosphate => Thiamin monophosphate. 4-Amino-5-hydroxymethyl-2-methylpyrimidine diphosphate + 4-Methyl-5-(2-phosphooxyethyl)thiazole <=> Diphosphate + Thiamin monophosphate (R03223, EC 2.5.1.3). Catalysed by hydroxymethylpyrimidine kinase / phosphomethylpyrimidine kinase / thiamine-phosphate diphosphorylase: K0H81_09190.
  NAD+ => NADP+. ATP + NAD+ <=> ADP + NADP+ (R00104, EC 2.7.1.23). Catalysed by NAD+ kinase: nadK (K0H81_05820).
  Dihydrofolate <=> Folate. Dihydrofolate + NAD+ <=> Folate + NADH + H+ (R02235, EC 1.5.1.3). Catalysed by dihydrofolate reductase: folA.
  Folate => Tetrahydrofolate. Tetrahydrofolate + 2 NAD+ <=> Folate + 2 NADH + 2 H+ (R00937, EC 1.5.1.3). Catalysed by dihydrofolate reductase: folA.
  Tetrahydrofolate <=> THF-L-glutamate. ATP + Tetrahydrofolate + L-Glutamate <=> ADP + Orthophosphate + THF-L-glutamate (R00942, EC 6.3.2.17). Catalysed by dihydrofolate synthase / folylpolyglutamate synthase: folC.
  Folate => Tetrahydrofolate. Tetrahydrofolate + 2 NADP+ <=> Folate + 2 NADPH + 2 H+ (R00940, EC 1.5.1.3). Catalysed by dihydrofolate reductase: folA.
  Dihydrofolate <=> Folate. Dihydrofolate + NADP+ <=> Folate + NADPH + H+ (R02236, EC 1.5.1.3). Catalysed by dihydrofolate reductase: folA.
  UDP-glucuronate <=> UDP-D-galacturonate (R01385, EC 5.1.3.6). Catalysed by UDP-glucuronate 4-epimerase: K0H81_12965.
  4-Amino-5-hydroxymethyl-2-methylpyrimidine => 4-Amino-2-methyl-5-(phosphooxymethyl)pyrimidine. ATP + 4-Amino-5-hydroxymethyl-2-methylpyrimidine <=> ADP + 4-Amino-2-methyl-5-(phosphooxymethyl)pyrimidine (R03471, EC 2.7.1.49). Catalysed by hydroxymethylpyrimidine kinase / phosphomethylpyrimidine kinase / thiamine-phosphate diphosphorylase: K0H81_09190.
  Enzyme N6-(dihydrolipoyl)lysine <=> Enzyme N6-(lipoyl)lysine. Enzyme N6-(dihydrolipoyl)lysine + NAD+ <=> Enzyme N6-(lipoyl)lysine + NADH + H+ (R07618, EC 1.8.1.4). Catalysed by dihydrolipoyl dehydrogenase: lpdA (K0H81_17845).
  L-Methionine => S-Adenosyl-L-methionine. Orthophosphate + Diphosphate + S-Adenosyl-L-methionine <=> ATP + L-Methionine + H2O (R00177, EC 2.5.1.6). Catalysed by S-adenosylmethionine synthetase: metK (K0H81_03890).
  Cob(I)alamin => Cobamide coenzyme. ATP + Cob(I)alamin <=> Triphosphate + Cobamide coenzyme (R01492, EC 2.5.1.17). Catalysed by cob(I)alamin adenosyltransferase: cobO.
  Biopterin => Tetrahydrobiopterin. Tetrahydrobiopterin + 2 NADP+ <=> Biopterin + 2 NADPH + 2 H+ (R01812, EC 1.5.1.33). Catalysed by pteridine reductase: K0H81_09550.
  3-(4-Hydroxyphenyl)pyruvate => Homogentisate. 3-(4-Hydroxyphenyl)pyruvate + Oxygen <=> Homogentisate + CO2 (R02521, EC 1.13.11.27). Catalysed by 4-hydroxyphenylpyruvate dioxygenase: hppD (K0H81_08870).
  L-Cysteine => [Enzyme]-S-sulfanylcysteine. [Enzyme]-cysteine + L-Cysteine <=> [Enzyme]-S-sulfanylcysteine + L-Alanine (R07460, EC 2.8.1.7). Catalysed by cysteine desulfurase: K0H81_08100, K0H81_17455.
  Biopterin => 7,8-Dihydrobiopterin. 7,8-Dihydrobiopterin + NADP+ <=> Biopterin + NADPH + H+ (R12644, EC 1.5.1.33). Catalysed by pteridine reductase: K0H81_09550.
  7,8-Dihydrobiopterin => Tetrahydrobiopterin. Tetrahydrobiopterin + NADP+ <=> 7,8-Dihydrobiopterin + NADPH + H+ (R11765, EC 1.5.1.3, 1.5.1.33). Catalysed by dihydrofolate reductase: folA; pteridine reductase: K0H81_09550.
  THF-polyglutamate <=> THF-polyglutamate. ATP + THF-polyglutamate(n) + L-Glutamate <=> ADP + Orthophosphate + THF-polyglutamate(n+1) (R04241, EC 6.3.2.17). Catalysed by dihydrofolate synthase / folylpolyglutamate synthase: folC.

[Modules complete in this genome]
  Riboflavin biosynthesis, plants and bacteria, GTP => riboflavin/FMN/FAD (M00125)
  Tetrahydrofolate biosynthesis, GTP => THF (M00126)
  Thiamine biosynthesis, prokaryotes, AIR (+ DXP/tyrosine) => TMP/TPP (M00127)
  Adenine ribonucleotide biosynthesis, IMP => ADP,ATP (M00049)
  Pyrimidine ribonucleotide biosynthesis, UMP => UDP/UTP,CDP/CTP (M00052)
  C1-unit interconversion, prokaryotes (M00140)
  NAD biosynthesis, aspartate => quinolinate => NAD (M00115)
  Menaquinone biosynthesis, chorismate (+ polyprenyl-PP) => menaquinol (M00116)
  Ubiquinone biosynthesis, prokaryotes, chorismate (+ polyprenyl-PP) => ubiquinol (M00117)
  Glutathione biosynthesis, glutamate => glutathione (M00118)
  Coenzyme A biosynthesis, pantothenate => CoA (M00120)
  Heme biosynthesis, plants and bacteria, glutamate => heme (M00121)
  Cobalamin biosynthesis, cobyrinate a,c-diamide => cobalamin (M00122)
  Biotin biosynthesis, pimeloyl-ACP/CoA => biotin (M00123)
  Pyridoxal phosphate biosynthesis, erythrose-4P => pyridoxal-P (M00124)
  Lipoic acid biosynthesis, plants and bacteria, octanoyl-ACP => dihydrolipoyl-E2/H (M00881)
  Molybdenum cofactor biosynthesis, GTP => molybdenum cofactor (M00880)
